One subsystem of EMBL GEMs Lactobacillus coleohominis 101 4 CHN, a genome-scale metabolic model of Lactobacillus coleohominis 101 4 CHN: 3 reactions and 1 gene.
The model file names no subsystems; reactions are grouped by the subsystem or pathway that their identifiers have in BiGG, VMH, KEGG or MetaCyc, so a group may be only a fragment of its pathway.

1. Chorismate transport inout via proton symport
   H+ [extracellular space] + Chorismate [extracellular space] <=> Chorismate [cytosol] + H+ [cytosol]

2. 2-dehydro-3-deoxy-D-gluconate transport via proton symport, reversible
   2-Dehydro-3-deoxy-D-gluconate [extracellular space] + H+ [extracellular space] <=> 2-Dehydro-3-deoxy-D-gluconate [cytosol] + H+ [cytosol]

3. D sorbitol transport in via proton symport
   H+ [extracellular space] + D-Sorbitol [extracellular space] => H+ [cytosol] + D-Sorbitol [cytosol]
   Genes: WP_006917373.1

Subsystem: Secondary transporters